One subsystem of Path2Models BMID000000142376, a genome-scale metabolic model of Staphylococcus aureus (strain ECT-R 2): 3 reactions and 1 gene.
The model assigns no subsystems; reactions are grouped by the KEGG pathway of their KEGG reaction, so a group may be only a fragment of its pathway. Arrows are two-way because the pipeline did not curate directions.

1. D-Arginine:2-oxoglutarate aminotransferase, EC 2.6.1.21
   D-argininium(1+) + a 2-oxocarboxylate <-> 5-guanidino-2-oxopentanoate + a D-amino acid  (intracellular)
   Genes: ECTR2_1590

2. D-Ornithine:2-oxoglutarate aminotransferase, EC 2.6.1.21
   D-ornithinium(1+) + a 2-oxocarboxylate <-> 5-amino-2-oxopentanoic acid zwitterion + a D-amino acid  (intracellular)
   Genes: ECTR2_1590

3. D-Ornithine:oxygen oxidoreductase (deaminating), EC 1.4.3.3
   NH4(+) + 5-amino-2-oxopentanoic acid zwitterion + hydrogen peroxide <-> D-ornithinium(1+) + H2O + dioxygen  (intracellular)
   Genes: ECTR2_1590

Subsystem: D-Arginine and D-ornithine metabolism